Propanoate metabolism in Ureaplasma urealyticum serovar 7 str ATCC 27819
Subsystem of AGORA2 Ureaplasma urealyticum serovar 7 str ATCC 27819, a genome-scale metabolic model of Ureaplasma urealyticum serovar 7 str ATCC 27819, version 2.01. It holds 3 reactions and 4 genes.

- choloyl-CoA(4-) + Propanoyl-CoA ⇌ 3alpha,7alpha,12alpha-trihydroxy-24-oxo-5beta-cholestan-26-oyl-CoA(4-) + CoA in the cytosol. Propanoyl-CoA:acetyl-CoA C-acyltransferase, encoded by WP_004025697.1.
- phosphate + Propanoyl-CoA → CoA + Propanoyl phosphate in the cytosol. Phosphate acetyltransferase (EC 2.3.1.8), encoded by UUR7_RS03085. MetaNetX MNXR4501.
- ADP + Propanoyl phosphate ⇌ ATP + Propionate in the cytosol. Propionate kinase (EC 2.7.2.1), encoded by WP_004026649.1 or UUR7_RS00525. MetaNetX MNXR4375.

Genes: WP_004026649.1, UUR7_RS00525, WP_004025697.1, UUR7_RS03085